Achromobacter xylosoxidans GCA_029837755.1 (cristalzucsd/Achromobacter_xylosoxidans): Glycine and Serine Metabolism
Organism: Achromobacter xylosoxidans
18 reactions and 31 genes.
The model file names no subsystems; reactions are grouped by the subsystem or pathway that their identifiers have in BiGG, VMH, KEGG or MetaCyc, so a group may be only a fragment of its pathway.

- L-Threonine + NAD+ -> H+ + L-2-Amino-3-oxobutanoate + NADH in the cytoplasm. L-threonine dehydrogenase (EC 1.1.1.103), encoded by G_MDH0523028__46__1 [MDH0523028.1].
- Acetyl-CoA + Glycine <-> L-2-Amino-3-oxobutanoate + CoA in the cytoplasm. Glycine C-acetyltransferase (EC 2.3.1.29, 2.3.1.37), encoded by G_MDH0524564__46__1 [MDH0524564.1].
- NAD+ + (S)-2-Hydroxyglutarate <-> 2-Oxoglutarate + H+ + NADH in the cytoplasm. (S)-alpha-hydroxyglutarate dehydrogenase (EC 1.1.1.272, 1.1.1.399), encoded by G_MDH0519641__46__1 [MDH0519641.1].
- NAD+ + (R)-2-Hydroxyglutarate <-> 2-Oxoglutarate + H+ + NADH in the cytoplasm. (R)-alpha-hydroxyglutarate dehydrogenase, encoded by G_MDH0519641__46__1 [MDH0519641.1].
- H2O + O-Phospho-L-serine -> L-Serine + Phosphate in the periplasm. Phospho-L-serine phosphatase (periplasmic) (EC 3.1.3.3), encoded by G_MDH0523635__46__1 [MDH0523635.1] or G_MDH0522033__46__1 [MDH0522033.1] or G_MDH0522075__46__1 [MDH0522075.1].
- O2 + N-Methyltryptophan + H2O -> Formaldehyde + L-Tryptophan + Hydrogen peroxide in the cytoplasm. N-methyltryptophan oxidase (EC 1.5.3.2), encoded by G_MDH0518989__46__1 [MDH0518989.1] or G_MDH0519005__46__1 [MDH0519005.1] or G_MDH0520536__46__1 [MDH0520536.1] or G_MDH0521295__46__1 [MDH0521295.1].
- 3-Phospho-D-glycerate + NAD+ -> H+ + NADH + 3-Phosphohydroxypyruvate in the cytoplasm. Phosphoglycerate dehydrogenase (EC 1.1.1.95), encoded by G_MDH0519003__46__1 [MDH0519003.1] or G_MDH0519841__46__1 [MDH0519841.1] or G_MDH0519658__46__1 [MDH0519658.1] or G_MDH0519641__46__1 [MDH0519641.1] or G_MDH0520974__46__1 [MDH0520974.1] or G_MDH0524746__46__1 [MDH0524746.1] or G_MDH0524136__46__1 [MDH0524136.1] or G_MDH0520215__46__1 [MDH0520215.1] or G_MDH0523704__46__1 [MDH0523704.1] or G_MDH0523768__46__1 [MDH0523768.1].
- L-Glutamate + 3-Phosphohydroxypyruvate -> 2-Oxoglutarate + O-Phospho-L-serine in the cytoplasm. Phosphoserine transaminase (EC 2.6.1.52), encoded by G_MDH0520889__46__1 [MDH0520889.1].
- O-Phospho-L-serine + H2O -> L-Serine + Phosphate in the cytoplasm. Phosphoserine phosphatase (L-serine) (EC 3.1.3.3), encoded by G_MDH0523635__46__1 [MDH0523635.1] or G_MDH0522033__46__1 [MDH0522033.1] or G_MDH0522075__46__1 [MDH0522075.1].
- L-Serine -> Ammonium + Pyruvate in the cytoplasm. L-serine deaminase (EC 4.3.1.15, 4.3.1.19, 4.3.1.17), encoded by G_MDH0520624__46__1 [MDH0520624.1] or G_MDH0520546__46__1 [MDH0520546.1].
- L-Serine + 5,6,7,8-Tetrahydrofolate <-> 5,10-Methylenetetrahydrofolate + H2O + Glycine in the cytoplasm. Glycine hydroxymethyltransferase, reversible (EC 2.1.2.1), encoded by G_MDH0521094__46__1 [MDH0521094.1] or G_MDH0521094__46__1 [MDH0521094.1].
- 4-Hydroxy-L-threonine <-> Glycine + Glycolaldehyde in the cytoplasm. 4-hydroxy-L-threonine aldolase, encoded by G_MDH0523152__46__1 [MDH0523152.1].
- L-Serine + NADP+ <-> H+ + 2-Aminomalonate semialdehyde + NADPH in the cytoplasm. L-serine dehydrogenase (EC 1.1.1.276), encoded by G_MDH0523061__46__1 [MDH0523061.1].
- NADP+ + D-Serine <-> H+ + 2-Aminomalonate semialdehyde + NADPH in the cytoplasm. D-serine dehydrogenase, encoded by G_MDH0519797__46__1 [MDH0519797.1].
- D-Serine -> Ammonium + Pyruvate in the cytoplasm. D-serine deaminase (EC 4.3.1.18), encoded by G_MDH0520658__46__1 [MDH0520658.1].
- O2 + (S)-2-Hydroxyglutarate -> 2-Oxoglutarate + Hydrogen peroxide in the cytoplasm. S-2-hydroxyglutarate oxidase, encoded by G_MDH0523608__46__1 [MDH0523608.1].
- ATP + (R)-Glycerate -> D-Glycerate 2-phosphate + H+ + ADP in the cytoplasm. Glycerate kinase (EC 2.7.1.31, 2.7.1.165), encoded by G_MDH0521836__46__1 [MDH0521836.1].
- O2 + H2O + Sarcosine -> Formaldehyde + Glycine + Hydrogen peroxide in the cytoplasm. Sarcosine oxidase (EC 1.5.3.1), encoded by G_MDH0518990__46__1 [MDH0518990.1] or G_MDH0519006__46__1 [MDH0519006.1].

Genes: G_MDH0520624__46__1, G_MDH0520546__46__1, G_MDH0523028__46__1, G_MDH0521094__46__1, G_MDH0520889__46__1, G_MDH0523635__46__1, G_MDH0522033__46__1, G_MDH0522075__46__1, G_MDH0519641__46__1, G_MDH0518989__46__1, G_MDH0519005__46__1, G_MDH0520536__46__1, G_MDH0521295__46__1, G_MDH0519003__46__1, G_MDH0519841__46__1, G_MDH0519658__46__1, G_MDH0520974__46__1, G_MDH0524746__46__1, G_MDH0524136__46__1, G_MDH0520215__46__1, G_MDH0523704__46__1, G_MDH0523768__46__1, G_MDH0520658__46__1, G_MDH0523061__46__1, G_MDH0523608__46__1, G_MDH0523152__46__1, G_MDH0524564__46__1, G_MDH0521836__46__1, G_MDH0518990__46__1, G_MDH0519006__46__1, G_MDH0519797__46__1